Xenobiotics metabolism in Escherichia coli 99 0713
Subsystem of AGORA2 Escherichia coli 99 0713, a genome-scale metabolic model of Escherichia coli 99 0713, version 2.01. It holds 36 reactions and 39 genes.

1. 2-Aryl-2-methylmalonate carboxy-lyase
   2-Aryl-2-methylmalonate + H+ <=> 2-Arylpropionate + CO2  (cytosol)
   Genes: BE07_RS09830 or WP_001283490.1

2. alcophosphamide:NAD+ oxidoreductase
   Aldophosphamide + H+ + NADH <=> Alcophosphamide + NAD+  (cytosol)
   Genes: BE07_RS00510 or BE07_RS15405 or BE07_RS00465 or BE07_RS00590 or BE07_RS21070

3. 2-carboxybenzaldehyde dehydrogenase
   H2O + NAD+ + o-Formylbenzoic acid <=> 2 H+ + NADH + Phthalate  (cytosol)
   Genes: BE07_RS04795 or WP_000799956.1

4. Cyclohexylamine:oxygen oxidoreductase (deaminating)
   Cyclohexylamine + H2O + O2 => Cyclohexanone + Hydrogen peroxide + Ammonium  (cytosol)
   Genes: WP_001094279.1 or BE07_RS08710

5. (1-Hydroxycyclohexan-1-yl)acetyl-CoA cyclohexanone-lyase
   (1-Hydroxycyclohexan-1-yl)acetyl-CoA <=> Acetyl-CoA + Cyclohexanone + H+  (cytosol)
   Genes: WP_001013510.1 or BE07_RS20935

6. cyclohexane-1,2-dione acylhydrolase (decyclizing)
   6-Oxohexanoate + H+ <=> Cyclohexan-1,2-dione + H2O  (cytosol)
   Genes: BE07_RS10930

7. cis-2-Chloro-4-carboxymethylenebut-2-en-1,4-olide cis-trans-isomerase
   cis-2-Chlorodienelactone <=> trans-2-Chlorodienelactone  (cytosol)
   Genes: WP_000781198.1 or BE07_RS10935

8. cis-3-Chloro-2-propene-1-ol:NAD+ oxidoreductase
   cis-3-Chloro-2-propene-1-ol + NAD+ <=> cis-3-Chloroallyl aldehyde + H+ + NADH  (cytosol)
   Genes: BE07_RS00465 or BE07_RS00510 or BE07_RS15405 or BE07_RS21070 or BE07_RS00590

9. Cephalosporin-C acetylhdrolase
   Cephalosporin C + H2O <=> Acetate + Deacetylcephalosporin C + H+  (cytosol)
   Genes: WP_001301462.1

10. Dichloromethane chloride-lyase (chloride-hydrolysing)
   Dichloromethane + H2O <=> 2 Hydrochloric Acid + formaldehyde  (cytosol)
   Genes: BE07_RS03030 or BE07_RS06370 or WP_000281680.1

11. formaldehyde:NAD+ oxidoreductase (mycothiol-formylating)
   formaldehyde + Mycothiol + NAD+ <=> H+ + NADH + S-Formylmycothiol  (cytosol)
   Genes: WP_000799956.1 or BE07_RS04795

12. 5,6-dihydro-5-fluorouracil amidohydrolase
   5,6-Dihydro-5-fluorouracil + H2O <=> alpha-Fluoro-beta-ureidopropionic acid + H+  (cytosol)
   Genes: BE07_RS01120

13. 5-deoxy-5-fluorocytidine aminohydrolase
   5-Deoxy-5-fluorocytidine + H2O + H+ <=> 5-Deoxy-5-fluorouridine + Ammonium  (cytosol)
   Genes: BE07_RS19790

14. N-Formimino-L-aspartate iminohydrolase
   H2O + N-Formimino-L-aspartate <=> N-Formyl-L-aspartate + Ammonium  (cytosol)
   Genes: BE07_RS19855

15. ATP:5-fluorodeoxyuridine 5-phosphotransferase
   5-Fluorodeoxyuridine + ATP <=> 5-Fluorodeoxyuridine monophosphate + ADP  (cytosol)
   Genes: WP_001173673.1

16. ATP:5-fluorouridine 5-phosphotransferase
   5-Fluorouridine + ATP <=> 5-Fluorouridine monophosphate + ADP  (cytosol)
   Genes: BE07_RS07615 or WP_000808389.1

17. 5-fluorouridine monophosphate:diphosphate phospho-alpha-D-ribosyl-transferase
   5-Fluorouracil + H+ + 5-Phospho-alpha-D-ribose 1-diphosphate <=> 5-Fluorouridine monophosphate + Diphosphate  (cytosol)
   Genes: WP_000334221.1 or BE07_RS10095

18. ATP:guanidinoethyyl-methyl-phosphate phosphotransferase
   ATP + Guanidinoethyl methyl phosphate <=> ADP + H+ + N-Phosphoguanidinoethyl methyl phosphate  (cytosol)
   Genes: WP_000529576.1 or BE07_RS09080

19. 4-Hydroxybenzoylformate carboxy-lyase
   4-Hydroxybenzoylformate + H+ <=> 4-Hydroxybenzaldehyde (iJN746) + CO2  (cytosol)
   Genes: BE07_RS12755

20. Trichloroethanol:NAD+ Oxidoreductase, EC 1.1.1.1
   Chloral Hydrate + H+ + NADH => Trichloroethanol + H2O + NAD+  (cytosol)
   Genes: BE07_RS00465 or BE07_RS00510 or BE07_RS15405 or BE07_RS21070 or BE07_RS00590
   KEGG R07105

21. 4-Hydroxymethylsalicylaldehyde: NAD+ Oxidoreductase
   2-Hydroxy-4-hydroxymethyl-benzaldehyde + H2O + NAD+ <=> 4-Hydroxymethylsalicylate + 2 H+ + NADH  (cytosol)
   Genes: WP_000799956.1 or BE07_RS04795

22. 1-Hydroxy-2-naphthaldehyde: NAD+ Oxidoreductase
   1-Hydroxy-2-naphthaldehyde + H2O + NAD+ <=> 1-Hydroxy-2-naphthoate + 2 H+ + NADH  (cytosol)
   Genes: BE07_RS04795 or WP_000799956.1

23. 2-hydroxy-6-oxocyclohexane-1-carbonyl-CoA hydrolase (decyclizing)
   6-Oxo-2-hydroxycyclohexane-1-carboxyl-CoA + H2O <=> 3-Hydroxypimelyl-CoA + H+  (cytosol)
   Genes: BE07_RS10845 or BE07_RS20920

24. 4-hydroxy-5-phenyltetrahydro-1,3-oxazin-2-one:NAD+ oxidoreductase
   4-Hydroxy-5-phenyltetrahydro-1,3-oxazin-2-one + NAD+ <=> 5-Phenyl-1,3-oxazinane-2,4-dione + H+ + NADH  (cytosol)
   Genes: BE07_RS15405 or BE07_RS00510 or BE07_RS00465 or BE07_RS00590 or BE07_RS21070

25. 3-Isopropylbut-3-enoyl-CoA thioesterase
   3-Isopropylbut-3-enoyl-CoA + H2O <=> 3-Isopropylbut-3-enoic acid + CoA + 2 H+  (cytosol)
   Genes: BE07_RS20920 or BE07_RS10845

26. 2-Ketocyclohexane-1-carboxyl-CoA Hydrolase
   2-Oxocyclohexane-1-carbonyl-CoA + H2O <=> 2 H+ + Pimeloyl-CoA  (cytosol)
   Genes: BE07_RS10845 or BE07_RS20920

27. ATP:5-methyldeoxycytidine-5-phosphate phosphotransferase
   ATP + Deoxy-5-methylcytidylate <=> 5-Methyldeoxycytidine diphosphate + ADP  (cytosol)
   Genes: WP_000224573.1

28. 3-Methylsalicylaldehyde: NAD+ Oxidoreductase
   H2O + 2-Hydroxy-3-methylbenzaldehyde + NAD+ <=> 3-Methylsalicylate + 2 H+ + NADH  (cytosol)
   Genes: BE07_RS04795 or WP_000799956.1

29. 1-Naphthaldehyde: NAD+ Oxidoreductase
   1-Naphthaldehyde + H2O + NAD+ <=> alpha-Naphthoic acid + 2 H+ + NADH  (cytosol)
   Genes: BE07_RS04795 or WP_000799956.1

30. 2-Naphthaldehyde: NAD+ Oxidoreductase
   2-Naphthaldehyde + H2O + NAD+ <=> beta-Naphthoic acid + 2 H+ + NADH  (cytosol)
   Genes: BE07_RS04795 or WP_000799956.1

31. Penicillin hydrolase
   H2O + Penicillin <=> H+ + Penicilloic acid  (cytosol)
   Genes: BE07_RS01120

32. Penicillin G Hydrolase
   H2O + Penicillin G => Benzylpenicilloic acid + H+  (cytosol)
   Genes: BE07_RS01120

33. 2-phenyl-1,3-propanediol monocarbamate:NAD+ oxidoreductase
   2-Phenyl-1,3-propanediol monocarbamate + NAD+ <=> 3-Carbamoyl-2-phenylpropionaldehyde + H+ + NADH  (cytosol)
   Genes: BE07_RS00590 or BE07_RS21070 or BE07_RS00510 or BE07_RS15405 or BE07_RS00465

34. trans-3-Chloro-2-propene-1-ol:NAD+ oxidoreductase
   NAD+ + trans-3-Chloro-2-propene-1-ol <=> H+ + NADH + trans-3-Chloroallyl aldehyde  (cytosol)
   Genes: BE07_RS21070 or BE07_RS00590 or BE07_RS00465 or BE07_RS00510 or BE07_RS15405

35. 6-thioinosine 5-monophosphate:NAD+ oxidoreductase
   6-Thioinosine 5-monophosphate + H2O + NAD+ <=> 6-Thioxanthine 5-monophosphate + H+ + NADH  (cytosol)
   Genes: WP_001299507.1

36. ATP:viomycin O-phosphotransferase
   ATP + Viomycin <=> ADP + H+ + O-Phosphoviomycin  (cytosol)
   Genes: BE07_RS01680 or WP_000002907.1 or WP_000024297.1 or BE07_RS16645

Genes: BE07_RS09830, WP_001283490.1, BE07_RS00510, BE07_RS15405, BE07_RS00465, BE07_RS00590, BE07_RS21070, BE07_RS04795, WP_000799956.1, WP_001094279.1, BE07_RS08710, BE07_RS10930, WP_000781198.1, BE07_RS10935, WP_001301462.1, BE07_RS03030, BE07_RS06370, WP_000281680.1, BE07_RS01120, BE07_RS19790, BE07_RS19855, WP_001173673.1, BE07_RS07615, WP_000808389.1, WP_000334221.1, BE07_RS10095, WP_000529576.1, BE07_RS09080, BE07_RS12755, WP_001013510.1, BE07_RS20935, BE07_RS10845, BE07_RS20920, WP_000224573.1, WP_001299507.1, BE07_RS01680, WP_000002907.1, WP_000024297.1, BE07_RS16645